Starch and sucrose metabolism - Mesomycoplasma hyorhinis DBS 1050
KEGG pathway mhv00500
Organism: Mesomycoplasma hyorhinis DBS 1050 (Prokaryotes > Bacteria > Mycoplasmatota > Mesomycoplasma)
Genes are placed on KEGG's reference pathway by orthology. The organism may not use every step.
Class: Metabolism > Carbohydrate metabolism

[Reactions]
* Starch => D-Glucose 1-phosphate. Starch + Orthophosphate <=> Amylose + D-Glucose 1-phosphate (R02111, EC 2.4.1.1). Catalysed by pullulanase: pulA (Q453_0213).
* D-Glucose => D-Glucose 6-phosphate. ATP + D-Glucose <=> ADP + D-Glucose 6-phosphate (R00299, EC 2.7.1.2). Catalysed by glucokinase: Q453_0186.
* beta-D-Glucose 1-phosphate <=> D-Glucose 6-phosphate (R11310, EC 5.4.2.6). Catalysed by beta-phosphoglucomutase: pgmB (Q453_0210).
* D-Glucose 6-phosphate <=> D-Fructose 6-phosphate (R00771, EC 5.3.1.9). Catalysed by glucose-6-phosphate isomerase: pgi (Q453_0686), Q453_0687.
* Starch <=> Dextrin + Maltose (R02112, EC 3.2.1.1). Catalysed by alpha-amylase: amyC (Q453_0634).
* Dextrin => D-Glucose. Dextrin + H2O <=> D-Glucose + Dextrin (R01791, EC 3.2.1.10). Catalysed by oligo-1,6-glucosidase: malL (Q453_0212).
* Maltodextrin => Maltose. Maltodextrin + H2O <=> Maltose (R11262, EC 3.2.1.1). Catalysed by alpha-amylase: amyC.
* Sucrose => D-Glucose + D-Fructose. Sucrose + H2O <=> D-Fructose + D-Glucose (R00801, EC 3.2.1.10). Catalysed by oligo-1,6-glucosidase: malL.
* Isomaltose => D-Glucose. Isomaltose + H2O <=> alpha-D-Glucose + D-Glucose (R01718, EC 3.2.1.10). Catalysed by oligo-1,6-glucosidase: malL.
